One subsystem of XR_BF (itsamit/BovineGut), a genome-scale metabolic model of an organism or community that the file does not name: 6 reactions and 4 genes.
The model file names no subsystems; reactions are grouped by the subsystem or pathway that their identifiers have in BiGG, VMH, KEGG or MetaCyc, so a group may be only a fragment of its pathway.

- 2-Oxo-6-aminocaproate -> delta1-Piperideine-2-carboxylate + H2O + H+ in the c0bf. 6-Amino-2-oxohexanoate cyclation, encoded by unknown gene.
- Lysopine + H2O + NADP <-> NADPH + Pyruvate + L-Lysine + H+ in the c0bf. N2 D 1 carboxylethyl L lysine NADP plus oxidoreductase L lysine forming (EC 1.5.1.16), encoded by fig|6666666.1032887.peg.3006.
- L-Lysine + H+ -> Cadaverine + CO2 in the c0bf. L lysine carboxy lyase cadaverine forming (EC 4.1.1.18), encoded by fig|6666666.1032887.peg.772 or fig|6666666.1032887.peg.2964.
- H+ + Crotonyl-CoA -> Butyryl-CoA + NAD in the c0bf. Butanoyl-CoA:(acceptor) 2,3-oxidoreductase (EC 1.3.1.44, 1.3.8.1), no gene assigned.
- 2-Oxo-6-aminocaproate -> delta1-Piperideine-2-carboxylate + H2O + H+ in the c0pr. 6-Amino-2-oxohexanoate cyclation, encoded by unknown gene.
- Lysopine + H2O + NADP <-> NADPH + Pyruvate + L-Lysine + H+ in the c0pr. N2 D 1 carboxylethyl L lysine NADP plus oxidoreductase L lysine forming (EC 1.5.1.16), encoded by fig|6666666.670881.peg.2309.

Subsystem: Lysine degradation